Inositol phosphate metabolism - Arthrobacter sp. QXT-31
KEGG pathway arq00562
Organism: Arthrobacter sp. QXT-31 (Prokaryotes > Bacteria > Actinomycetota > Arthrobacter)
Projected from a reference pathway through KEGG orthologs, so not all of it need apply to this organism.
Class: Metabolism > Carbohydrate metabolism

[Reactions]
- 1D-myo-Inositol 3-phosphate => myo-Inositol. 1D-myo-Inositol 3-phosphate + H2O <=> myo-Inositol + Orthophosphate (R01187, EC 3.1.3.25). Catalysed by myo-inositol-1(or 4)-monophosphatase: BWQ92_03395, BWQ92_05930.
- 1-Phosphatidyl-D-myo-inositol => Inositol 1-phosphate. 1-Phosphatidyl-D-myo-inositol + H2O <=> Inositol 1-phosphate + 1,2-Diacyl-sn-glycerol (R03332, EC 3.1.4.3). Catalysed by phospholipase C: BWQ92_00340.
- Inositol 1-phosphate => myo-Inositol. Inositol 1-phosphate + H2O <=> myo-Inositol + Orthophosphate (R01185, EC 3.1.3.25). Catalysed by myo-inositol-1(or 4)-monophosphatase: BWQ92_03395, BWQ92_05930.
- myo-Inositol <=> 2,4,6/3,5-Pentahydroxycyclohexanone. myo-Inositol + NAD+ <=> 2,4,6/3,5-Pentahydroxycyclohexanone + NADH + H+ (R01183, EC 1.1.1.18). Catalysed by myo-inositol 2-dehydrogenase / D-chiro-inositol 1-dehydrogenase: BWQ92_05870, BWQ92_18795, BWQ92_18820.
- 2,4,6/3,5-Pentahydroxycyclohexanone <=> 3D-3,5/4-Trihydroxycyclohexane-1,2-dione. 2,4,6/3,5-Pentahydroxycyclohexanone <=> 3D-3,5/4-Trihydroxycyclohexane-1,2-dione + H2O (R02782, EC 4.2.1.44). Catalysed by inosose dehydratase: BWQ92_06510, BWQ92_05875.
- 3D-3,5/4-Trihydroxycyclohexane-1,2-dione => 5-Deoxy-D-glucuronate. 3D-3,5/4-Trihydroxycyclohexane-1,2-dione + H2O <=> 5-Deoxy-D-glucuronate (R08603, EC 3.7.1.22). Catalysed by 3D-(3,5/4)-trihydroxycyclohexane-1,2-dione acylhydrolase (decyclizing): BWQ92_05885.
- 5-Deoxy-D-glucuronate <=> 2-Deoxy-5-keto-D-gluconic acid (R08503, EC 5.3.1.30). Catalysed by 5-deoxy-glucuronate isomerase: BWQ92_05845.
- 2-Deoxy-5-keto-D-gluconic acid => 2-Deoxy-5-keto-D-gluconic acid 6-phosphate. 2-Deoxy-5-keto-D-gluconic acid + ATP <=> 2-Deoxy-5-keto-D-gluconic acid 6-phosphate + ADP (R05661, EC 2.7.1.92). Catalysed by 5-dehydro-2-deoxygluconokinase: BWQ92_05895.
- 3-Oxopropanoate => Acetyl-CoA. 3-Oxopropanoate + CoA + NAD+ <=> Acetyl-CoA + CO2 + NADH + H+ (R00705, EC 1.2.1.18, 1.2.1.27). Catalysed by malonate-semialdehyde dehydrogenase (acetylating) / methylmalonate-semialdehyde dehydrogenase: BWQ92_05880, BWQ92_03270, BWQ92_07805, BWQ92_09615.
- 3-Oxopropanoate => Acetyl-CoA. 3-Oxopropanoate + CoA + NADP+ <=> Acetyl-CoA + CO2 + NADPH + H+ (R00706, EC 1.2.1.18). Catalysed by malonate-semialdehyde dehydrogenase (acetylating) / methylmalonate-semialdehyde dehydrogenase: BWQ92_05880, BWQ92_03270, BWQ92_07805, BWQ92_09615.
- Glycerone phosphate => D-Glyceraldehyde 3-phosphate. D-Glyceraldehyde 3-phosphate <=> Glycerone phosphate (R01015, EC 5.3.1.1). Catalysed by triosephosphate isomerase (TIM): BWQ92_21840.
- 1D-myo-Inositol 3-phosphate => 1-Phosphatidyl-1D-myo-inositol 3-phosphate. 1D-myo-Inositol 3-phosphate + CDP-diacylglycerol <=> 1-Phosphatidyl-1D-myo-inositol 3-phosphate + CMP (R13328, EC 2.7.8.-). Catalysed by phosphatidylinositol phosphate synthase: BWQ92_20295.
- myo-Inositol 4-phosphate => myo-Inositol. myo-Inositol 4-phosphate + H2O <=> myo-Inositol + Orthophosphate (R01186, EC 3.1.3.25). Catalysed by myo-inositol-1(or 4)-monophosphatase: BWQ92_03395, BWQ92_05930.
- Phytic acid => D-myo-Inositol 1,2,4,5,6-pentakisphosphate. Phytic acid + H2O <=> D-myo-Inositol 1,2,4,5,6-pentakisphosphate + Orthophosphate (R03371, EC 3.1.3.8). Catalysed by 3-phytase: BWQ92_20665.
- D-Glucose 6-phosphate <=> 1D-myo-Inositol 3-phosphate (R07324, EC 5.5.1.4). Catalysed by myo-inositol-1-phosphate synthase: BWQ92_12650, BWQ92_07350, BWQ92_16850.
- 1D-chiro-Inositol <=> 1-Keto-D-chiro-inositol. 1D-chiro-Inositol + NAD+ <=> 1-Keto-D-chiro-inositol + NADH + H+ (R09951, EC 1.1.1.369). Catalysed by myo-inositol 2-dehydrogenase / D-chiro-inositol 1-dehydrogenase: BWQ92_05870, BWQ92_18795, BWQ92_18820.
